A KEGG organism pathway
Organism: Candidatus Portiera aleyrodidarum BT-B-HRs (Prokaryotes > Bacteria > other Gammaproteobacteria > Portiera)
Genes are placed on KEGG's reference pathway by orthology. The organism may not use every step.

Reaction sequence 1 (genes listed for only part of it):
Step 1: Octanoyl-[acp] => [Lipoyl-carrier protein E2]-N6-octanoyl-L-lysine. Reaction R12427. No gene is listed for this step.
Step 2: [Lipoyl-carrier protein E2]-N6-octanoyl-L-lysine => Enzyme N6-(dihydrolipoyl)lysine. [Lipoyl-carrier protein E2]-N6-octanoyl-L-lysine + [Fe-S] cluster scaffold protein carrying a [4Fe-4S]2+ cluster + 2 S-Adenosyl-L-methionine + 2 Reduced [2Fe-2S] ferredoxin + 8 H+ <=> Enzyme N6-(dihydrolipoyl)lysine + [Fe-S] cluster scaffold protein + 2 Hydrogen sulfide + 4 Fe2+ + 2 L-Methionine + 2 5'-Deoxyadenosine + 2 Oxidized [2Fe-2S] ferredoxin (R12423, EC 2.8.1.8). Catalysed by lipoyl synthase: C530_222.
Step 3: From the substrate of step 1: Octanoyl-[acp] => [Glycine cleavage system H]-N6-octanoyl-L-lysine. Reaction R12428. No gene is listed for this step.
Step 4: [Glycine cleavage system H]-N6-octanoyl-L-lysine => Dihydrolipoylprotein. [Glycine cleavage system H]-N6-octanoyl-L-lysine + [Fe-S] cluster scaffold protein carrying a [4Fe-4S]2+ cluster + 2 S-Adenosyl-L-methionine + 2 Reduced [2Fe-2S] ferredoxin + 8 H+ <=> Dihydrolipoylprotein + [Fe-S] cluster scaffold protein + 2 Hydrogen sulfide + 4 Fe2+ + 2 L-Methionine + 2 5'-Deoxyadenosine + 2 Oxidized [2Fe-2S] ferredoxin (R12424, EC 2.8.1.8). Catalysed by lipoyl synthase: C530_222.

Further reactions:
* L-Glutamate => L-Glutamyl-tRNA(Glu). tRNA(Glu) + L-Glutamate + ATP <=> L-Glutamyl-tRNA(Glu) + Diphosphate + AMP (R05578, EC 6.1.1.17). Catalysed by glutamyl-tRNA synthetase: C530_111.
* L-Glutamine => Carbamoyl phosphate. 2 ATP + L-Glutamine + HCO3- + H2O <=> 2 ADP + Orthophosphate + L-Glutamate + Carbamoyl phosphate (R00575, EC 6.3.5.5). Catalysed by carbamoyl-phosphate synthase large subunit: C530_179; carbamoyl-phosphate synthase small subunit: C530_178.
* Heme => Heme O. Heme + H2O + trans,trans-Farnesyl diphosphate <=> Heme O + Diphosphate (R07411, EC 2.5.1.141). Catalysed by heme o synthase: C530_128.
* Enzyme N6-(dihydrolipoyl)lysine <=> Enzyme N6-(lipoyl)lysine. Enzyme N6-(dihydrolipoyl)lysine + NAD+ <=> Enzyme N6-(lipoyl)lysine + NADH + H+ (R07618, EC 1.8.1.4). Catalysed by dihydrolipoyl dehydrogenase: C530_114.

The pathway described above: Biosynthesis of cofactors - Candidatus Portiera aleyrodidarum BT-B-HRs
KEGG pathway ply01240
Class: Pathway map
